modelJoint_HS_ALL_c400 (opencobra/cobratoolbox): Transport, Outer Membrane Porin (part 5 of 6)
Organism: Bacteroides thetaiotaomicron VPI-5482
981 reactions and 17 genes.

638. isethionate transport via diffusion (extracellular to periplasm) (ESISETACTEX)
   ESisetac [extracellular space] <-> ESisetac [compartment p]
   Genes: (ECs0268) or (ECs1012) or (ECs3104)

639. potassium transport via diffusion (extracellular to periplasm) (ESKTEX)
   ESk [extracellular space] <-> ESk [compartment p]
   Genes: (ECs0268) or (ECs1012) or (ECs3104)

640. Lactose transport via diffusion (extracellular to periplasm) (ESLCTSTEX)
   ESlcts [extracellular space] <-> ESlcts [compartment p]
   Genes: (ECs0268) or (ECs1012) or (ECs3104)

641. L-leucine transport via diffusion (extracellular to periplasm) (ESLEUTEX)
   ESleu-L [extracellular space] <-> ESleu-L [compartment p]
   Genes: (ECs0268) or (ECs1012) or (ECs3104)

642. L-lysine transport via diffusion (extracellular to periplasm) (ESLYSTEX)
   ESlys-L [extracellular space] <-> ESlys-L [compartment p]
   Genes: (ECs0268) or (ECs1012) or (ECs3104)

643. L-Lyxose transport via diffusion (extracellular to periplasm) (ESLYXTEX)
   ESlyx-L [extracellular space] <-> ESlyx-L [compartment p]
   Genes: (ECs0268) or (ECs1012) or (ECs3104)

644. L-lactate transport via diffusion (extracellular to periplasm) (ESL_LACTEX)
   ESlac-L [extracellular space] <-> ESlac-L [compartment p]
   Genes: NONE

645. D-Malate transport via diffusion (extracellular to periplasm) (ESMALDTEX)
   ESmal-D [extracellular space] <-> ESmal-D [compartment p]
   Genes: (ECs1012) or (ECs0268) or (ECs3104)

646. Malate transport via diffusion (extracellular to periplasm) (ESMALTEX)
   ESmal-L [extracellular space] <-> ESmal-L [compartment p]
   Genes: (ECs0268) or (ECs1012) or (ECs3104)

647. Mannose 6-phosphate transport via diffusion (extracellular to periplasm) (ESMAN6PTEX)
   ESman6p [extracellular space] <-> ESman6p [compartment p]
   Genes: (ECs0268) or (ECs1012) or (ECs3104)

648. 2-O-alpha-mannosyl-D-glycerate transport via diffusion (extracellular to periplasm) (ESMANGLYCTEX)
   ESmanglyc [extracellular space] <-> ESmanglyc [compartment p]
   Genes: (ECs0268) or (ECs1012) or (ECs3104)

649. D-mannose transport via diffusion (extracellular to periplasm) (ESMANTEX)
   ESman [extracellular space] <-> ESman [compartment p]
   Genes: (ECs0268) or (ECs1012) or (ECs3104)

650. melibiose transport via diffusion (extracellular to periplasm) (ESMELIBTEX)
   ESmelib [extracellular space] <-> ESmelib [compartment p]
   Genes: (ECs0268) or (ECs1012) or (ECs3104)

651. D-methionine transport via diffusion (extracellular to periplasm) (ESMETDTEX)
   ESmet-D [extracellular space] <-> ESmet-D [compartment p]
   Genes: (ECs0268) or (ECs1012) or (ECs3104)

652. L-methionine S-oxide diffusion (extracellular) (ESMETSOX1TEX)
   ESmetsox-S-L [extracellular space] <-> ESmetsox-S-L [compartment p]
   Genes: (ECs0268) or (ECs1012) or (ECs3104)

653. L-methionine R-oxide diffusion (extracellular) (ESMETSOX2TEX)
   ESmetsox-R-L [extracellular space] <-> ESmetsox-R-L [compartment p]
   Genes: (ECs0268) or (ECs1012) or (ECs3104)

654. L-methionine transport via diffusion (extracellular to periplasm) (ESMETTEX)
   ESmet-L [extracellular space] <-> ESmet-L [compartment p]
   Genes: (ECs0268) or (ECs1012) or (ECs3104)

655. magnesium (Mg+2) transport via diffusion (extracellular to periplasm) (ESMG2TEX)
   ESmg2 [extracellular space] <-> ESmg2 [compartment p]
   Genes: (ECs0268) or (ECs1012) or (ECs3104)

656. S-methyl-L-methionine transport via diffusion (extracellular to periplasm) (ESMMETTEX)
   ESmmet [extracellular space] <-> ESmmet [compartment p]
   Genes: (ECs0268) or (ECs1012) or (ECs3104)

657. mannitol transport via diffusion (extracellular to periplasm) (ESMNLTEX)
   ESmnl [extracellular space] <-> ESmnl [compartment p]
   Genes: (ECs0268) or (ECs1012) or (ECs3104)

658. Manganese (Mn+2) transport via diffusion (extracellular to periplasm) (ESMNTEX)
   ESmn2 [extracellular space] <-> ESmn2 [compartment p]
   Genes: (ECs0268) or (ECs1012) or (ECs3104)

659. molybdate transport via diffusion (extracellular to periplasm) (ESMOBDTEX)
   ESmobd [extracellular space] <-> ESmobd [compartment p]
   Genes: (ECs0268) or (ECs1012) or (ECs3104)

660. methanesulfonate transport via diffusion (extracellular to periplasm) (ESMSO3TEX)
   ESmso3 [extracellular space] <-> ESmso3 [compartment p]
   Genes: (ECs0268) or (ECs1012) or (ECs3104)

661. nitrious oxide transport via diffusion (extracellular to periplasm) (ESN2OTEX)
   ESn2o [extracellular space] <-> ESn2o [compartment p]
   Genes: (ECs0268) or (ECs1012) or (ECs3104)

662. Nicotinic acid transport via diffusion (extracellular to periplasm) (ESNACTEX)
   ESnac [extracellular space] <-> ESnac [compartment p]
   Genes: (ECs0268) or (ECs1012) or (ECs3104)

663. sodium transport via diffusion (extracellular to periplasm) (ESNATEX)
   ESna1 [extracellular space] <-> ESna1 [compartment p]
   Genes: (ECs0268) or (ECs1012) or (ECs3104)

664. ammonia transport via diffusion (extracellular to periplasm) (ESNH4TEX)
   ESnh4 [extracellular space] <-> ESnh4 [compartment p]
   Genes: (ECs0268) or (ECs1012) or (ECs3104)

665. nickel transport via diffusion (extracellular to periplasm) (ESNI2TEX)
   ESni2 [extracellular space] <-> ESni2 [compartment p]
   Genes: (ECs0268) or (ECs1012) or (ECs3104)

666. NMN transport via diffusion (extracellular to periplasm) (ESNMNTEX)
   ESnmn [extracellular space] <-> ESnmn [compartment p]
   Genes: (ECs0268) or (ECs1012) or (ECs3104)

667. nitrite transport via diffusion (extracellular to periplasm) (ESNO2TEX)
   ESno2 [extracellular space] <-> ESno2 [compartment p]
   Genes: (ECs0268) or (ECs1012) or (ECs3104)

668. nitrate transport via diffusion (extracellular to periplasm) (ESNO3TEX)
   ESno3 [extracellular space] <-> ESno3 [compartment p]
   Genes: (ECs0268) or (ECs1012) or (ECs3104)

669. nitric oxide transport via diffusion (extracellular to periplasm) (ESNOTEX)
   ESno [extracellular space] <-> ESno [compartment p]
   Genes: (ECs0268) or (ECs1012) or (ECs3104)

670. superoxide anion transport via diffusion (extracellular to periplasm) (ESO2STEX)
   ESo2s [extracellular space] <-> ESo2s [compartment p]
   Genes: (ECs0268) or (ECs1012) or (ECs3104)

671. oxygen transport via diffusion (extracellular to periplasm) (ESO2TEX)
   ESo2 [extracellular space] <-> ESo2 [compartment p]
   Genes: (ECs0268) or (ECs1012) or (ECs3104)

672. Octanoate transport via diffusion (extracellular to periplasm) (ESOCTATEX)
   ESocta [extracellular space] <-> ESocta [compartment p]
   Genes: (ECs0268) or (ECs1012) or (ECs3104)

673. ornithine transport via diffusion (extracellular to periplasm) (ESORNTEX)
   ESorn [extracellular space] <-> ESorn [compartment p]
   Genes: (ECs0268) or (ECs1012) or (ECs3104)

674. Orotate transport via diffusion (extracellular to periplasm) (ESOROTTEX)
   ESorot [extracellular space] <-> ESorot [compartment p]
   Genes: (ECs1012) or (ECs0268) or (ECs3104)

675. phenethylacetaldehyde transport via diffusion (extracellular to periplasm) (ESPACALDTEX)
   ESpacald [extracellular space] <-> ESpacald [compartment p]
   Genes: (ECs0268) or (ECs1012) or (ECs3104)

676. phenethylamine transport via diffusion (extracellular to periplasm) (ESPEAMNTEX)
   ESpeamn [extracellular space] <-> ESpeamn [compartment p]
   Genes: (ECs0268) or (ECs1012) or (ECs3104)

677. L-phenylalanine transport via diffusion (extracellular to periplasm) (ESPHETEX)
   ESphe-L [extracellular space] <-> ESphe-L [compartment p]
   Genes: (ECs0268) or (ECs1012) or (ECs3104)

678. phosphate transport via diffusion (extracellular to periplasm) (ESPITEX)
   ESpi [extracellular space] <-> ESpi [compartment p]
   Genes: (ECs0268) or (ECs1012) or (ECs3104)

679. Pantothenate transport via diffusion (extracellular to periplasm) (ESPNTOTEX)
   ESpnto-R [extracellular space] <-> ESpnto-R [compartment p]
   Genes: (ECs0268) or (ECs1012) or (ECs3104)

680. propanal transport via diffusion (extracellular to periplasm) (ESPPALTEX)
   ESppal [extracellular space] <-> ESppal [compartment p]
   Genes: (ECs0268) or (ECs1012) or (ECs3104)

681. propionate transport via diffusion (ESPPATEX)
   ESppa [extracellular space] <-> ESppa [compartment p]
   Genes: (ECs1012) or (ECs0268) or (ECs3104)

682. 3-phenylpropionate transport via diffusion (extracellular to periplasm) (ESPPPNTEX)
   ESpppn [extracellular space] <-> ESpppn [compartment p]
   Genes: (ECs0268) or (ECs1012) or (ECs3104)

683. Phosphonate transport via diffusion (extracellular to periplasm) (ESPPTTEX)
   ESppt [extracellular space] <-> ESppt [compartment p]
   Genes: (ECs0268) or (ECs1012) or (ECs3104)

684. L-Prolinylglycine transport via diffusion (extracellular to periplasm) (ESPROGLYTEX)
   ESprogly [extracellular space] <-> ESprogly [compartment p]
   Genes: (ECs0268) or (ECs1012) or (ECs3104)

685. L-proline transport via diffusion (extracellular to periplasm) (ESPROTEX)
   ESpro-L [extracellular space] <-> ESpro-L [compartment p]
   Genes: (ECs0268) or (ECs1012) or (ECs3104)

686. psicoselysine transporter via diffusion (extracellular) (ESPSCLYSTEX)
   ESpsclys [extracellular space] <-> ESpsclys [compartment p]
   Genes: (ECs1012) or (ECs3104) or (ECs0268)

687. phospho-L-serine transport via diffusion (extracellular to periplasm) (ESPSERTEX)
   ESpser-L [extracellular space] <-> ESpser-L [compartment p]
   Genes: (ECs0268) or (ECs1012) or (ECs3104)

688. putrescine transport via diffusion (extracellular to periplasm) (ESPTRCTEX)
   ESptrc [extracellular space] <-> ESptrc [compartment p]
   Genes: (ECs0268) or (ECs1012) or (ECs3104)

689. pyruvate transport via diffusion (extracellular to periplasm) (ESPYRTEX)
   ESpyr [extracellular space] <-> ESpyr [compartment p]
   Genes: (ECs0268) or (ECs1012) or (ECs3104)

690. Ribose 5-phosphate transport via diffusion (extracellular to periplasm) (ESR5PTEX)
   ESr5p [extracellular space] <-> ESr5p [compartment p]
   Genes: (ECs0268) or (ECs1012) or (ECs3104)

691. ribose transport via diffusion (extracellular to periplasm) (ESRIBTEX)
   ESrib-D [extracellular space] <-> ESrib-D [compartment p]
   Genes: (ECs0268) or (ECs1012) or (ECs3104)

692. L-rhamnose transport via diffusion (extracellular to periplasm) (ESRMNTEX)
   ESrmn [extracellular space] <-> ESrmn [compartment p]
   Genes: (ECs0268) or (ECs1012) or (ECs3104)

693. D-sorbitol transport via diffusion (extracellular to periplasm) (ESSBTTEX)
   ESsbt-D [extracellular space] <-> ESsbt-D [compartment p]
   Genes: (ECs0268) or (ECs1012) or (ECs3104)

694. L-serine transport via diffusion (extracellular to periplasm) (ESSERTEX)
   ESser-L [extracellular space] <-> ESser-L [compartment p]
   Genes: (ECs0268) or (ECs1012) or (ECs3104)

695. shikimate transport via diffusion (extracellular to periplasm) (ESSKMTEX)
   ESskm [extracellular space] <-> ESskm [compartment p]
   Genes: (ECs0268) or (ECs1012) or (ECs3104)

696. SO2 transport via diffusion (extracellular to periplasm) (ESSO2TEX)
   ESso2 [extracellular space] <-> ESso2 [compartment p]
   Genes: (ECs0268) or (ECs1012) or (ECs3104)

697. sulfite transport via diffusion (extracellular to periplasm) (ESSO3TEX)
   ESso3 [extracellular space] <-> ESso3 [compartment p]
   Genes: (ECs3104) or (ECs0268) or (ECs1012)

698. sulfate transport via diffusion (extracellular to periplasm) (ESSO4TEX)
   ESso4 [extracellular space] <-> ESso4 [compartment p]
   Genes: (ECs0268) or (ECs1012) or (ECs3104)

699. spermidine transport via diffusion (extracellular to periplasm) (ESSPMDTEX)
   ESspmd [extracellular space] <-> ESspmd [compartment p]
   Genes: (ECs0268) or (ECs1012) or (ECs3104)

700. succinate transport via diffusion (extracellular to periplasm) (ESSUCCTEX)
   ESsucc [extracellular space] <-> ESsucc [compartment p]
   Genes: (ECs0268) or (ECs1012) or (ECs3104)

701. sucrose transport transport via diffusion (extracellular to periplasm) (ESSUCRTEX)
   ESsucr [extracellular space] <-> ESsucr [compartment p]
   Genes: (ECs0268) or (ECs1012) or (ECs3104)

702. sulfoaceate transport via diffusion (extracellular to periplasm) (ESSULFACTEX)
   ESsulfac [extracellular space] <-> ESsulfac [compartment p]
   Genes: (ECs0268) or (ECs1012) or (ECs3104)

703. Tartrate transport via diffusion (extracellular to periplasm) (ESTARTRTEX)
   EStartr-L [extracellular space] <-> EStartr-L [compartment p]
   Genes: (ECs0268) or (ECs1012) or (ECs3104)

704. taurine transport via diffusion (extracellular to periplasm) (ESTAURTEX)
   EStaur [extracellular space] <-> EStaur [compartment p]
   Genes: (ECs0268) or (ECs1012) or (ECs3104)

705. Thiocyanate transport via diffusion (extracellular to periplasm) (ESTCYNTTEX)
   EStcynt [extracellular space] <-> EStcynt [compartment p]
   Genes: (ECs0268) or (ECs1012) or (ECs3104)

706. thymidine transport via diffusion (extracellular to periplasm) (ESTHMDTEX)
   ESthymd [extracellular space] <-> ESthymd [compartment p]
   Genes: (ECs0268) or (ECs1012) or (ECs3104)

707. Thiamine transport via diffusion (extracellular to periplasm) (ESTHMTEX)
   ESthm [extracellular space] <-> ESthm [compartment p]
   Genes: (ECs0268) or (ECs1012) or (ECs3104)

708. phospho-L-threonine transport via diffusion (extracellular to periplasm) (ESTHRPTEX)
   ESthrp [extracellular space] <-> ESthrp [compartment p]
   Genes: (ECs0268) or (ECs1012) or (ECs3104)

709. L-threonine transport via diffusion (extracellular to periplasm) (ESTHRTEX)
   ESthr-L [extracellular space] <-> ESthr-L [compartment p]
   Genes: (ECs0268) or (ECs1012) or (ECs3104)

710. thymine transport via diffusion (extracellular to periplasm) (ESTHYMTEX)
   ESthym [extracellular space] <-> ESthym [compartment p]
   Genes: (ECs3104) or (ECs0268) or (ECs1012)

711. Trimethylamine N-oxide transport via diffusion (extracellular to periplasm) (ESTMAOTEX)
   EStmao [extracellular space] <-> EStmao [compartment p]
   Genes: (ECs0268) or (ECs1012) or (ECs3104)

712. Trimethylamine transport via diffusion (extracellular to periplasm) (ESTMATEX)
   EStma [extracellular space] <-> EStma [compartment p]
   Genes: (ECs0268) or (ECs1012) or (ECs3104)

713. trehalose transport via diffusion (extracellular to periplasm) (ESTRETEX)
   EStre [extracellular space] <-> EStre [compartment p]
   Genes: (ECs0268) or (ECs1012) or (ECs3104)

714. L-tryptophan transport via diffusion (extracellular to periplasm) (ESTRPTEX)
   EStrp-L [extracellular space] <-> EStrp-L [compartment p]
   Genes: (ECs0268) or (ECs1012) or (ECs3104)

715. thiosulfate transport via diffusion (extracellular to periplasm) (ESTSULTEX)
   EStsul [extracellular space] <-> EStsul [compartment p]
   Genes: (ECs0268) or (ECs1012) or (ECs3104)

716. tungstate transport via diffusion (extracellular to periplasm) (ESTUNGSTEX)
   EStungs [extracellular space] <-> EStungs [compartment p]
   Genes: (ECs1012) or (ECs3104) or (ECs0268)

717. tyramine transport via diffusion (extracellular to periplasm) (ESTYMTEX)
   EStym [extracellular space] <-> EStym [compartment p]
   Genes: (ECs0268) or (ECs1012) or (ECs3104)

718. phopho-L-tyrosine transport via diffusion (extracellular to periplasm) (ESTYRPTEX)
   EStyrp [extracellular space] <-> EStyrp [compartment p]
   Genes: (ECs0268) or (ECs1012) or (ECs3104)

719. L-tyrosine transport via diffusion (extracellular to periplasm) (ESTYRTEX)
   EStyr-L [extracellular space] <-> EStyr-L [compartment p]
   Genes: (ECs0268) or (ECs1012) or (ECs3104)

720. UDP-N-acetyl-D-glucosamine transport via diffusion (extracellular to periplasm) (ESUACGAMTEX)
   ESuacgam [extracellular space] <-> ESuacgam [compartment p]
   Genes: (ECs0268) or (ECs1012) or (ECs3104)

721. UDP-N-acetyl-D-galactosamine transport via diffusion (extracellular to periplasm) (ESUDPACGALTEX)
   ESudpacgal [extracellular space] <-> ESudpacgal [compartment p]
   Genes: (ECs0268) or (ECs1012) or (ECs3104)

722. UDPgalactose transport via diffusion (extracellular to periplasm) (ESUDPGALTEX)
   ESudpgal [extracellular space] <-> ESudpgal [compartment p]
   Genes: (ECs0268) or (ECs1012) or (ECs3104)

723. UDP-D-glucuronate transport via diffusion (extracellular to periplasm) (ESUDPGLCURTEX)
   ESudpglcur [extracellular space] <-> ESudpglcur [compartment p]
   Genes: (ECs0268) or (ECs1012) or (ECs3104)

724. UDPglucose transport via diffusion (extracellular to periplasm) (ESUDPGTEX)
   ESudpg [extracellular space] <-> ESudpg [compartment p]
   Genes: (ECs0268) or (ECs1012) or (ECs3104)

725. UMP transport via diffusion (extracellular to periplasm) (ESUMPTEX)
   ESump [extracellular space] <-> ESump [compartment p]
   Genes: (ECs1012) or (ECs3104) or (ECs0268)

726. uracil transport via diffusion (extracellular to periplasm) (ESURATEX)
   ESura [extracellular space] <-> ESura [compartment p]
   Genes: (ECs0268) or (ECs1012) or (ECs3104)

727. Urea transport via diffusion (extracellular to periplasm) (ESUREATEX)
   ESurea [extracellular space] <-> ESurea [compartment p]
   Genes: (ECs0268) or (ECs1012) or (ECs3104)

728. L-valine transport via diffusion (extracellular to periplasm) (ESVALTEX)
   ESval-L [extracellular space] <-> ESval-L [compartment p]
   Genes: (ECs0268) or (ECs1012) or (ECs3104)

729. xanthine transport via diffusion (extracellular to periplasm) (ESXANTEX)
   ESxan [extracellular space] <-> ESxan [compartment p]
   Genes: (ECs0268) or (ECs1012) or (ECs3104)

730. XMP transport via diffusion (extracellular to periplasm) (ESXMPTEX)
   ESxmp [extracellular space] <-> ESxmp [compartment p]
   Genes: (ECs0268) or (ECs1012) or (ECs3104)

731. xanthosine transport via diffusion (extracellular to periplasm) (ESXTSNTEX)
   ESxtsn [extracellular space] <-> ESxtsn [compartment p]
   Genes: (ECs0268) or (ECs1012) or (ECs3104)

732. D-xylose transport via diffusion (extracellular to periplasm) (ESXYLTEX)
   ESxyl-D [extracellular space] <-> ESxyl-D [compartment p]
   Genes: (ECs0268) or (ECs1012) or (ECs3104)

733. L-xylulose transport via diffusion (extracellular to periplasm) (ESXYLUTEX)
   ESxylu-L [extracellular space] <-> ESxylu-L [compartment p]
   Genes: (ECs0268) or (ECs1012) or (ECs3104)

734. zinc (Zn+2) transport via diffusion (extracellular to periplasm) (ESZN2TEX)
   ESzn2 [extracellular space] <-> ESzn2 [compartment p]
   Genes: (ECs0268) or (ECs1012) or (ECs3104)

735. (R)-Propane-1,2-diol transport via diffusion (extracellular to periplasm) (EE12PPDRTEX)
   EE12ppd-R [extracellular space] <-> EE12ppd-R [compartment p]
   Genes: (Z0302) or (Z1276) or (Z3473)

736. (S)-Propane-1,2-diol transport via diffusion (extracellular to periplasm) (EE12PPDSTEX)
   EE12ppd-S [extracellular space] <-> EE12ppd-S [compartment p]
   Genes: (Z0302) or (Z1276) or (Z3473)

737. 23cAMP transport via diffusion (extracellular to periplasm) (EE23CAMPTEX)
   EE23camp [extracellular space] <-> EE23camp [compartment p]
   Genes: (Z0302) or (Z1276) or (Z3473)

738. 23cCMP transport via diffusion (extracellular to periplasm) (EE23CCMPTEX)
   EE23ccmp [extracellular space] <-> EE23ccmp [compartment p]
   Genes: (Z0302) or (Z1276) or (Z3473)

739. 23cGMP transport via diffusion (extracellular to periplasm) (EE23CGMPTEX)
   EE23cgmp [extracellular space] <-> EE23cgmp [compartment p]
   Genes: (Z0302) or (Z1276) or (Z3473)

740. 23cUMP transport via diffusion (extracellular to periplasm) (EE23CUMPTEX)
   EE23cump [extracellular space] <-> EE23cump [compartment p]
   Genes: (Z0302) or (Z1276) or (Z3473)

741. 2,3-diaminopropionate transport via diffusion (EE23DAPPATEX)
   EE23dappa [extracellular space] <-> EE23dappa [compartment p]
   Genes: (Z0302) or (Z1276) or (Z3473)

742. meso-2,6-Diaminoheptanedioate transport via diffusion (extracellular to periplasm) (EE26DAHTEX)
   EE26dap-M [extracellular space] <-> EE26dap-M [compartment p]
   Genes: (Z0302) or (Z1276) or (Z3473)

743. dihydroxyphenylacetaldehyde transport via diffusion (extracellular to periplasm) (EE34DHPACTEX)
   EE34dhpac [extracellular space] <-> EE34dhpac [compartment p]
   Genes: (Z0302) or (Z1276) or (Z3473)

744. 3AMP transport via diffusion (extracellular to periplasm) (EE3AMPTEX)
   EE3amp [extracellular space] <-> EE3amp [compartment p]
   Genes: (Z0302) or (Z1276) or (Z3473)

745. 3CMP transport via diffusion (extracellular to periplasm) (EE3CMPTEX)
   EE3cmp [extracellular space] <-> EE3cmp [compartment p]
   Genes: (Z0302) or (Z1276) or (Z3473)

746. 3GMP transport via diffusion (extracellular to periplasm) (EE3GMPTEX)
   EE3gmp [extracellular space] <-> EE3gmp [compartment p]
   Genes: (Z0302) or (Z1276) or (Z3473)

747. LalaDgluMdap (tripeptide) transport via diffusion (extracellular to periplasm) (EE3PEPTTEX)
   EElaladglumdap [extracellular space] <-> EElaladglumdap [compartment p]
   Genes: (Z0302) or (Z1276) or (Z3473)

748. 3UMP transport via diffusion (extracellular to periplasm) (EE3UMPTEX)
   EE3ump [extracellular space] <-> EE3ump [compartment p]
   Genes: (Z0302) or (Z1276) or (Z3473)

749. 4-hydroxyphenylacetaldehyde transport via diffusion (extracellular to periplasm) (EE4HOXPACDTEX)
   EE4hoxpacd [extracellular space] <-> EE4hoxpacd [compartment p]
   Genes: (Z0302) or (Z1276) or (Z3473)

750. LalaDgluMdapDala (pentapeptide) transport via diffusion (extracellular to periplasm) (EE4PEPTTEX)
   EElaladglumdapdala [extracellular space] <-> EElaladglumdapdala [compartment p]
   Genes: (Z0302) or (Z1276) or (Z3473)

751. 5-Dehydro-D-gluconate transport via diffusion (extracellular to periplasm) (EE5DGLCNTEX)
   EE5dglcn [extracellular space] <-> EE5dglcn [compartment p]
   Genes: (Z0302) or (Z1276) or (Z3473)

752. 4-aminobutyrate transport via diffusion (extracellular to periplasm) (EEABUTTEX)
   EE4abut [extracellular space] <-> EE4abut [compartment p]
   Genes: (Z0302) or (Z1276) or (Z3473)

753. acetoacetate transport via diffusion (extracellular to periplasm) (EEACACTEX)
   EEacac [extracellular space] <-> EEacac [compartment p]
   Genes: (Z0302) or (Z1276) or (Z3473)

754. acetaldehyde transport via diffusion (extracellular to periplasm) (EEACALDTEX)
   EEacald [extracellular space] <-> EEacald [compartment p]
   Genes: (Z0302) or (Z1276) or (Z3473)

755. N-acetyl-D-galactosamine 1-phosphate transport via diffusion (extracellular to periplasm) (EEACGAL1PTEX)
   EEacgal1p [extracellular space] <-> EEacgal1p [compartment p]
   Genes: (Z0302) or (Z1276) or (Z3473)

756. N-acetyl-D-galactosamine transport via diffusion (extracellular to periplasm) (EEACGALTEX)
   EEacgal [extracellular space] <-> EEacgal [compartment p]
   Genes: (Z0302) or (Z1276) or (Z3473)

757. N-acetyl-D-glucosamine 1-phosphate transport via diffusion (extracellular to periplasm) (EEACGAM1PTEX)
   EEacgam1p [extracellular space] <-> EEacgam1p [compartment p]
   Genes: (Z0302) or (Z1276) or (Z3473)

758. N-Acetyl-D-glucosamine transport via diffusion (extracellular to periplasm) (EEACGATEX)
   EEacgam [extracellular space] <-> EEacgam [compartment p]
   Genes: (Z0302) or (Z1276) or (Z3473)

759. N-acetyl-D-mannosamine transport via diffusion (extracellular to periplasm) (EEACMANATEX)
   EEacmana [extracellular space] <-> EEacmana [compartment p]
   Genes: (Z0302) or (Z1276) or (Z3473)

760. N-acetylmuramate transport via diffusion (extracellular to periplasm) (EEACMUMTEX)
   EEacmum [extracellular space] -> EEacmum [compartment p]
   Genes: (Z0302) or (Z1276) or (Z3473)

761. O-Acetyl-L-serine transport via diffusion (extracellular to periplasm) (EEACSERTEX)
   EEacser [extracellular space] <-> EEacser [compartment p]
   Genes: (Z0302) or (Z1276) or (Z3473)

762. Acetate transport via diffusion (extracellular to periplasm) (EEACTEX)
   EEac [extracellular space] <-> EEac [compartment p]
   Genes: (Z0302) or (Z1276) or (Z3473)

763. adenine transport via diffusion (extracellular to periplasm) (EEADETEX)
   EEade [extracellular space] <-> EEade [compartment p]
   Genes: (Z0302) or (Z1276) or (Z3473)

764. agmatine transport via diffusion (extracellular to periplasm) (EEAGMTEX)
   EEagm [extracellular space] <-> EEagm [compartment p]
   Genes: (Z0302) or (Z1276) or (Z3473)

765. alpha-ketoglutarate transport via diffusion (extracellular to periplasm) (EEAKGTEX)
   EEakg [extracellular space] <-> EEakg [compartment p]
   Genes: (Z0302) or (Z1276) or (Z3473)

766. D-alanyl-D-alanine (DalaDala) transport via diffusion (extracellular to periplasm) (EEALAALATEX)
   EEalaala [extracellular space] <-> EEalaala [compartment p]
   Genes: (Z0302) or (Z1276) or (Z3473)

767. L-alanine transport via diffusion (extracellular to periplasm) (EEALATEX)
   EEala-L [extracellular space] <-> EEala-L [compartment p]
   Genes: (Z0302) or (Z1276) or (Z3473)

768. Allose transport via diffusion (extracellular to periplasm) (EEALLTEX)
   EEall-D [extracellular space] <-> EEall-D [compartment p]
   Genes: (Z0302) or (Z1276) or (Z3473)

769. allantoin transport via diffusion (extracellular to periplasm) (EEALLTNTEX)
   EEalltn [extracellular space] <-> EEalltn [compartment p]
   Genes: (Z0302) or (Z1276) or (Z3473)

770. AMP transport via diffusion (extracellular to periplasm) (EEAMPTEX)
   EEamp [extracellular space] <-> EEamp [compartment p]
   Genes: (Z1276) or (Z3473) or (Z0302)

771. GlcNAc-anhMurNAc transport via diffusion (extracellular to periplasm) (EEANHGMTEX)
   EEanhgm [extracellular space] <-> EEanhgm [compartment p]
   Genes: (Z0302) or (Z1276) or (Z3473)

772. L-arabinose transport via diffusion (extracellular to periplasm) (EEARBTEX)
   EEarab-L [extracellular space] <-> EEarab-L [compartment p]
   Genes: (Z0302) or (Z1276) or (Z3473)

773. L-arginine transport via diffusion (extracellular to periplasm) (EEARGTEX)
   EEarg-L [extracellular space] <-> EEarg-L [compartment p]
   Genes: (Z0302) or (Z1276) or (Z3473)

774. L-ascorbate transport via diffusion (extracellular to periplasm) (EEASCBTEX)
   EEascb-L [extracellular space] <-> EEascb-L [compartment p]
   Genes: (Z0302) or (Z1276) or (Z3473)

775. L-asparagine transport via diffusion (extracellular to periplasm) (EEASNTEX)
   EEasn-L [extracellular space] <-> EEasn-L [compartment p]
   Genes: (Z0302) or (Z1276) or (Z3473)

776. arsenite transport via diffusion (extracellular to periplasm) (EEASO3TEX)
   EEaso3 [extracellular space] <-> EEaso3 [compartment p]
   Genes: (Z0302) or (Z1276) or (Z3473)

777. L-aspartate transport via diffusion (extracellular to periplasm) (EEASPTEX)
   EEasp-L [extracellular space] <-> EEasp-L [compartment p]
   Genes: (Z0302) or (Z1276) or (Z3473)

778. beta-alanine transport via diffusion (extracellular to periplasm) (EEBALATEX)
   EEala-B [extracellular space] <-> EEala-B [compartment p]
   Genes: (Z0302) or (Z1276) or (Z3473)

779. butanesulfonate transport via diffusion (extracellular to periplasm) (EEBUTSO3TEX)
   EEbutso3 [extracellular space] <-> EEbutso3 [compartment p]
   Genes: (Z0302) or (Z1276) or (Z3473)

780. Butyrate transport via diffusion (extracellular to periplasm) (EEBUTTEX)
   EEbut [extracellular space] <-> EEbut [compartment p]
   Genes: (Z0302) or (Z1276) or (Z3473)

781. calcium (Ca+2) transport via diffusion (extracellular to periplasm) (EECA2TEX)
   EEca2 [extracellular space] <-> EEca2 [compartment p]
   Genes: (Z0302) or (Z1276) or (Z3473)

782. cadmium (Cd+2) transport via diffusion (extracellular to periplasm) (EECD2TEX)
   EEcd2 [extracellular space] <-> EEcd2 [compartment p]
   Genes: (Z0302) or (Z1276) or (Z3473)

783. L-Cysteinylglycine transport via diffusion (extracellular to periplasm) (EECGLYTEX)
   EEcgly [extracellular space] <-> EEcgly [compartment p]
   Genes: (Z0302) or (Z1276) or (Z3473)

784. choline transport via diffusion (extracellular to periplasm) (EECHLTEX)
   EEchol [extracellular space] <-> EEchol [compartment p]
   Genes: (Z0302) or (Z1276) or (Z3473)

785. citrate transport via diffusion (extracellular to periplasm) (EECITTEX)
   EEcit [extracellular space] <-> EEcit [compartment p]
   Genes: (Z0302) or (Z1276) or (Z3473)

786. chloride (Cl-1) transport via diffusion (extracellular to periplasm) (EECLTEX)
   EEcl [extracellular space] <-> EEcl [compartment p]
   Genes: (Z0302) or (Z1276) or (Z3473)

787. CMP transport via diffusion (extracellular to periplasm) (EECMPTEX)
   EEcmp [extracellular space] <-> EEcmp [compartment p]
   Genes: (Z0302) or (Z1276) or (Z3473)

788. CO2 transport via diffusion (extracellular to periplasm) (EECO2TEX)
   EEco2 [extracellular space] <-> EEco2 [compartment p]
   Genes: (Z0302) or (Z1276) or (Z3473)

789. cobalt (Co+2) transport via diffusion (extracellular to periplasm) (EECOBALT2TEX)
   EEcobalt2 [extracellular space] <-> EEcobalt2 [compartment p]
   Genes: (Z0302) or (Z1276) or (Z3473)

790. L-carnitine transport via diffusion (extracellular to periplasm) (EECRNTEX)
   EEcrn [extracellular space] <-> EEcrn [compartment p]
   Genes: (Z0302) or (Z1276) or (Z3473)

791. cytosine transport via diffusion (extracellular to periplasm) (EECSNTEX)
   EEcsn [extracellular space] <-> EEcsn [compartment p]
   Genes: (Z0302) or (Z1276) or (Z3473)

792. copper (Cu+2) transport via diffusion (extracellular to periplasm) (EECU2TEX)
   EEcu2 [extracellular space] <-> EEcu2 [compartment p]
   Genes: (Z3473) or (Z0302) or (Z1276)

793. copper (Cu+1) transport via diffusion (extracellular to periplasm) (EECUTEX)
   EEcu [extracellular space] <-> EEcu [compartment p]
   Genes: (Z0302) or (Z1276) or (Z3473)

794. Cyanide transport via diffusion (extracellular to periplasm) (EECYANTEX)
   EEcyan [extracellular space] <-> EEcyan [compartment p]
   Genes: (Z0302) or (Z1276) or (Z3473)

795. Cyanate transport via diffusion (extracellular to periplasm) (EECYNTTEX)
   EEcynt [extracellular space] <-> EEcynt [compartment p]
   Genes: (Z0302) or (Z1276) or (Z3473)

796. D-cysteine transport via diffusion (extracellular to periplasm) (EECYSDTEX)
   EEcys-D [extracellular space] <-> EEcys-D [compartment p]
   Genes: (Z0302) or (Z1276) or (Z3473)

797. L-cysteine transport via diffusion (extracellular to periplasm) (EECYSTEX)
   EEcys-L [extracellular space] <-> EEcys-L [compartment p]
   Genes: (Z0302) or (Z1276) or (Z3473)

798. cytidine transport via diffusion (extracellular to periplasm) (EECYTDTEX)
   EEcytd [extracellular space] <-> EEcytd [compartment p]
   Genes: (Z0302) or (Z1276) or (Z3473)

799. D-Alanine transport via diffusion (extracellular to periplasm) (EEDALATEX)
   EEala-D [extracellular space] <-> EEala-D [compartment p]
   Genes: (Z0302) or (Z1276) or (Z3473)

800. dAMP transport via diffusion (extracellular to periplasm) (EEDAMPTEX)
   EEdamp [extracellular space] <-> EEdamp [compartment p]
   Genes: (Z0302) or (Z1276) or (Z3473)

801. 1,5-Diaminopentane transport via diffusion (extracellular to periplasm) (EEDAPTEX)
   EE15dap [extracellular space] <-> EE15dap [compartment p]
   Genes: (Z0302) or (Z1276) or (Z3473)

802. Decanoate transport via diffusion (extracellular to periplasm) (EEDCATEX)
   EEdca [extracellular space] <-> EEdca [compartment p]
   Genes: (Z0302) or (Z1276) or (Z3473)

803. dCMP transport via diffusion (extracellular to periplasm) (EEDCMPTEX)
   EEdcmp [extracellular space] <-> EEdcmp [compartment p]
   Genes: (Z0302) or (Z1276) or (Z3473)

804. 2-dehydro-3-deoxy-D-gluconate transport via diffusion (extracellular to periplasm) (EEDDGLCNTEX)
   EE2ddglcn [extracellular space] <-> EE2ddglcn [compartment p]
   Genes: (Z0302) or (Z1276) or (Z3473)

805. dGMP transport via diffusion (extracellular to periplasm) (EEDGMPTEX)
   EEdgmp [extracellular space] <-> EEdgmp [compartment p]
   Genes: (Z0302) or (Z1276) or (Z3473)

806. deoxyguanosine transport via diffusion (extracellular to periplasm) (EEDGSNTEX)
   EEdgsn [extracellular space] <-> EEdgsn [compartment p]
   Genes: (Z0302) or (Z1276) or (Z3473)

807. Dihydroxyacetone transport via diffusion (extracellular to periplasm) (EEDHATEX)
   EEdha [extracellular space] <-> EEdha [compartment p]
   Genes: (Z0302) or (Z1276) or (Z3473)

808. dIMP transport via diffusion (extracellular to periplasm) (EEDIMPTEX)
   EEdimp [extracellular space] <-> EEdimp [compartment p]
   Genes: (Z0302) or (Z1276) or (Z3473)

809. deoxyinosine transport via diffusion (extracellular to periplasm) (EEDINSTEX)
   EEdin [extracellular space] <-> EEdin [compartment p]
   Genes: (Z0302) or (Z1276) or (Z3473)